Cardiolipin Biosynthesis CL(i-13:0/14:0/17:0/18:0) (SMP0310479, PW316136)

Organism: Mus musculus
Category: Metabolite Pathway / Metabolic
Propagated by homology from PW233084

Summary:
Cardiolipin (CL) is an important component of the inner mitochondrial membrane where it constitutes about 20% of the total lipid composition. It is essential for the optimal function of numerous enzymes that are involved in mitochondrial energy metabolism (Wikipedia). Cardiolipin biosynthesis occurs mainly in the mitochondria, but there also exists an alternative synthesis route for CDP-diacylglycerol that takes place in the endoplasmic reticulum. This second route may supplement this pathway. All membrane-localized enzymes are coloured dark green in the image. First, dihydroxyacetone phosphate (or glycerone phosphate) from glycolysis is used by the cytosolic enzyme glycerol-3-phosphate dehydrogenase [NAD(+)] to synthesize sn-glycerol 3-phosphate. Second, the mitochondrial outer membrane enzyme glycerol-3-phosphate acyltransferase esterifies an acyl-group to the sn-1 position of sn-glycerol 3-phosphate to form 1-acyl-sn-glycerol 3-phosphate (lysophosphatidic acid or LPA). Third, the enzyme 1-acyl-sn-glycerol-3-phosphate acyltransferase converts LPA into phosphatidic acid (PA or 1,2-diacyl-sn-glycerol 3-phosphate) by esterifying an acyl-group to the sn-2 position of the glycerol backbone. PA is then transferred to the inner mitochondrial membrane to continue cardiolipin synthesis. Fourth, magnesium-dependent phosphatidate cytidylyltransferase catalyzes the conversion of PA into CDP-diacylglycerol. Fifth, CDP-diacylglycerol--glycerol-3-phosphate 3-phosphatidyltransferase synthesizes phosphatidylglycerophosphate (PGP). Sixth, phosphatidylglycerophosphatase and protein-tyrosine phosphatase dephosphorylates PGP to form phosphatidylglycerol (PG). Last, cardiolipin synthase catalyzes the synthesis of cardiolipin by transferring a phosphatidyl group from a second CDP-diacylglycerol to PG. It requires a divalent metal cation cofactor.

Proteins:
Glycerol-3-phosphate dehydrogenase [NAD(+)], cytoplasmic (Gpd1, P13707); Glycerol-3-phosphate dehydrogenase [NAD(+)], cytoplasmic (Gpd1, Q5DTS5); 1-Acyl-sn-glycerol-3-phosphate acyltransferase epsilon (Agpat5, Q9D1E8); 1-acyl-sn-glycerol-3-phosphate acyltransferase epsilon (Agpat5, Q8CGN6); Phosphatidate cytidylyltransferase 2 (Cds2, Q99L43); Phosphatidate cytidylyltransferase 2 (Cds2, Q6NSU1); CDP-diacylglycerol--glycerol-3-phosphate 3-phosphatidyltransferase, mitochondrial (Pgs1, Q8BHF7); CDP-diacylglycerol--glycerol-3-phosphate 3-phosphatidyltransferase, mitochondrial (Pgs1, Q8R4R7); Phosphatidylglycerophosphatase and protein-tyrosine phosphatase 1 (Ptpmt1, Q66GT5); Phosphatidylglycerophosphatase and protein-tyrosine phosphatase 1 (Ptpmt1, Q9D622); Glycerol-3-phosphate acyltransferase; Cardiolipin synthase

Genes in the diagram:
Gpam, Crls1

Metabolites:
Coenzyme A; Cytidine monophosphate; Cytidine triphosphate; Dihydroxyacetone phosphate; Glycerol 3-phosphate; Hydrogen Ion; Isotridecanoyl-CoA; LysoPA(i-13:0/0:0); NAD; NADH; PG(16:0/16:0); Phosphate; Pyrophosphate; Tetradecanoyl-CoA ; Water

Reactions among these elements:
1. Dihydroxyacetone phosphate + NADH => Glycerol 3-phosphate + NAD; catalyst: Glycerol-3-phosphate dehydrogenase [NAD(+)], cytoplasmic (Gpd1)
2. Isotridecanoyl-CoA + Glycerol 3-phosphate => Coenzyme A + LysoPA(i-13:0/0:0); catalyst: Glycerol-3-phosphate acyltransferase

References:
PMID 3027100, PMID 3755721, PMID 3015943, PMID 1721057, PMID 16682971, PMID 16141072